Microbial metabolism in diverse environments - Basfia succiniciproducens
KEGG pathway bsun01120
Organism: Basfia succiniciproducens (Prokaryotes > Bacteria > other Gammaproteobacteria > Basfia)
Genes are placed on KEGG's reference pathway by orthology. The organism may not use every step.
Class: Pathway map

Pentose phosphate pathway (Pentose phosphate cycle) (module M00004, complete in this genome):
(1) beta-D-Glucose 6-phosphate <=> D-Glucono-1,5-lactone 6-phosphate. beta-D-Glucose 6-phosphate + NADP+ <=> D-Glucono-1,5-lactone 6-phosphate + NADPH + H+ (R02736, EC 1.1.1.363, 1.1.1.49). Catalysed by glucose-6-phosphate 1-dehydrogenase: A4G13_08900. Alternatively: beta-D-Glucose 6-phosphate + NAD+ <=> D-Glucono-1,5-lactone 6-phosphate + NADH + H+ (R10907, EC 1.1.1.363). Catalysed by glucose-6-phosphate 1-dehydrogenase: A4G13_08900.
(2) D-Glucono-1,5-lactone 6-phosphate <=> 6-Phospho-D-gluconate. D-Glucono-1,5-lactone 6-phosphate + H2O <=> 6-Phospho-D-gluconate (R02035, EC 3.1.1.31). Catalysed by 6-phosphogluconolactonase: A4G13_08895.
(3) 6-Phospho-D-gluconate <=> D-Ribulose 5-phosphate. 6-Phospho-D-gluconate + NADP+ <=> D-Ribulose 5-phosphate + CO2 + NADPH + H+ (R01528, EC 1.1.1.44). Catalysed by 6-phosphogluconate dehydrogenase: A4G13_08885. Alternatively: 6-Phospho-D-gluconate + NAD+ <=> D-Ribulose 5-phosphate + CO2 + NADH + H+ (R10221, EC 1.1.1.343). Catalysed by 6-phosphogluconate dehydrogenase: A4G13_08885.
(4) D-Ribulose 5-phosphate <=> D-Xylulose 5-phosphate (R01529, EC 5.1.3.1). Catalysed by ribulose-phosphate 3-epimerase: A4G13_08700.
(5) From the product of step 3: D-Ribulose 5-phosphate <=> D-Ribose 5-phosphate. D-Ribose 5-phosphate <=> D-Ribulose 5-phosphate (R01056, EC 5.3.1.6). Catalysed by ribose 5-phosphate isomerase A: A4G13_06050; ribose 5-phosphate isomerase B: A4G13_02900, A4G13_10305.
(6) D-Ribose 5-phosphate + D-Xylulose 5-phosphate <=> Sedoheptulose 7-phosphate + D-Glyceraldehyde 3-phosphate. Sedoheptulose 7-phosphate + D-Glyceraldehyde 3-phosphate <=> D-Ribose 5-phosphate + D-Xylulose 5-phosphate (R01641, EC 2.2.1.1). Catalysed by transketolase: A4G13_09085.
(7) Sedoheptulose 7-phosphate + D-Glyceraldehyde 3-phosphate <=> D-Erythrose 4-phosphate + D-Fructose 6-phosphate (R08575, EC 2.2.1.2). Catalysed by transaldolase: A4G13_08565.
(8) D-Erythrose 4-phosphate + D-Xylulose 5-phosphate <=> D-Fructose 6-phosphate + D-Glyceraldehyde 3-phosphate. D-Fructose 6-phosphate + D-Glyceraldehyde 3-phosphate <=> D-Erythrose 4-phosphate + D-Xylulose 5-phosphate (R01067, EC 2.2.1.1). Catalysed by transketolase: A4G13_09085.
(9) D-Fructose 6-phosphate <=> alpha-D-Glucose 6-phosphate. alpha-D-Glucose 6-phosphate <=> D-Fructose 6-phosphate (R13199, EC 5.3.1.9). Catalysed by glucose-6-phosphate isomerase: A4G13_03600.
(10) alpha-D-Glucose 6-phosphate <=> beta-D-Glucose 6-phosphate (R02739, EC 5.1.3.15, 5.3.1.9). Catalysed by glucose-6-phosphate 1-epimerase: A4G13_04415; glucose-6-phosphate isomerase: A4G13_03600.

Ascorbate degradation, ascorbate => D-xylulose-5P (module M00550, complete in this genome):
(1) Ascorbate <=> L-Ascorbate 6-phosphate. Protein N(pi)-phospho-L-histidine + Ascorbate <=> Protein histidine + L-Ascorbate 6-phosphate (R07671, EC 2.7.1.194). Catalysed by ascorbate PTS system EIIA or EIIAB component: A4G13_08925, cmtB (A4G13_09265); ascorbate PTS system EIIB component: A4G13_08930, A4G13_09270; ascorbate PTS system EIIC component: A4G13_09275.
(2) L-Ascorbate 6-phosphate <=> 3-Dehydro-L-gulonate 6-phosphate. L-Ascorbate 6-phosphate + H2O <=> 3-Dehydro-L-gulonate 6-phosphate (R07677, EC 3.1.1.-). Catalysed by L-ascorbate 6-phosphate lactonase: A4G13_08935.
(3) 3-Dehydro-L-gulonate 6-phosphate <=> L-Xylulose 5-phosphate. 3-Dehydro-L-gulonate 6-phosphate + H+ <=> L-Xylulose 5-phosphate + CO2 (R07125, EC 4.1.1.85). Catalysed by 3-dehydro-L-gulonate-6-phosphate decarboxylase: ulaD (A4G13_08920), ulaD (A4G13_09080).
(4) L-Xylulose 5-phosphate <=> L-Ribulose 5-phosphate. L-Ribulose 5-phosphate <=> L-Xylulose 5-phosphate (R03244, EC 5.1.3.22). Catalysed by L-ribulose-5-phosphate 3-epimerase: A4G13_09035.
(5) L-Ribulose 5-phosphate <=> D-Xylulose 5-phosphate (R05850, EC 5.1.3.4). Catalysed by L-ribulose-5-phosphate 4-epimerase: A4G13_09030.

Galacturonate degradation, bacteria, galacturonate => pyruvate + glyceraldehyde-3P (module M00631, complete in this genome):
(1) D-Galacturonate <=> D-Tagaturonate (R01983, EC 5.3.1.12). Catalysed by glucuronate isomerase: A4G13_00515, A4G13_00585.
(2) D-Tagaturonate <=> D-Altronate. D-Altronate + NAD+ <=> D-Tagaturonate + NADH + H+ (R02555, EC 1.1.1.58). Catalysed by tagaturonate reductase: A4G13_00520.
(3) D-Altronate <=> 2-Dehydro-3-deoxy-D-gluconate. D-Altronate <=> 2-Dehydro-3-deoxy-D-gluconate + H2O (R01540, EC 4.2.1.7). Catalysed by altronate hydrolase: A4G13_00525.
(4) 2-Dehydro-3-deoxy-D-gluconate <=> 2-Dehydro-3-deoxy-6-phospho-D-gluconate. ATP + 2-Dehydro-3-deoxy-D-gluconate <=> ADP + 2-Dehydro-3-deoxy-6-phospho-D-gluconate (R01541, EC 2.7.1.45). Catalysed by 2-dehydro-3-deoxygluconokinase: A4G13_00590, A4G13_00680.
(5) 2-Dehydro-3-deoxy-6-phospho-D-gluconate <=> Pyruvate + D-Glyceraldehyde 3-phosphate. 2-Dehydro-3-deoxy-6-phospho-D-gluconate <=> D-Glyceraldehyde 3-phosphate + Pyruvate (R05605, EC 4.1.2.14). Catalysed by 2-dehydro-3-deoxyphosphogluconate aldolase / (4S)-4-hydroxy-2-oxoglutarate aldolase: A4G13_00595, A4G13_00685.

Phosphate acetyltransferase-acetate kinase pathway, acetyl-CoA => acetate (module M00579, complete in this genome):
(1) Acetyl-CoA <=> Acetyl phosphate. Acetyl-CoA + Orthophosphate <=> CoA + Acetyl phosphate (R00230, EC 2.3.1.8). Catalysed by phosphate acetyltransferase: A4G13_02730.
(2) Acetyl phosphate <=> Acetate. ATP + Acetate <=> ADP + Acetyl phosphate (R00315, EC 2.7.2.1). Catalysed by acetate kinase: A4G13_02735.

CAM (Crassulacean acid metabolism), dark (module M00168, complete in this genome):
(1) Phosphoenolpyruvate + CO2 <=> Oxaloacetate. Orthophosphate + Oxaloacetate <=> H2O + Phosphoenolpyruvate + CO2 (R00345, EC 4.1.1.31). Catalysed by phosphoenolpyruvate carboxylase: A4G13_02810.
(2) Oxaloacetate <=> (S)-Malate. (S)-Malate + NAD+ <=> Oxaloacetate + NADH + H+ (R00342, EC 1.1.1.37). Catalysed by malate dehydrogenase: A4G13_03955.

Reductive pentose phosphate cycle (Calvin cycle) (module M00165, partly present):
(1) CO2 + D-Ribulose 1,5-bisphosphate <=> 3-Phospho-D-glycerate. Reaction R00024. No gene is listed for this step.
(2) 3-Phospho-D-glycerate <=> 3-Phospho-D-glyceroyl phosphate. ATP + 3-Phospho-D-glycerate <=> ADP + 3-Phospho-D-glyceroyl phosphate (R01512, EC 2.7.2.3). Catalysed by phosphoglycerate kinase: A4G13_09680.
(3) 3-Phospho-D-glyceroyl phosphate <=> D-Glyceraldehyde 3-phosphate. D-Glyceraldehyde 3-phosphate + Orthophosphate + NAD+ <=> 3-Phospho-D-glyceroyl phosphate + NADH + H+ (R01061, EC 1.2.1.12). Catalysed by glyceraldehyde 3-phosphate dehydrogenase (phosphorylating): A4G13_06025.
(4) D-Glyceraldehyde 3-phosphate <=> Glycerone phosphate (R01015, EC 5.3.1.1). Catalysed by triosephosphate isomerase (TIM): A4G13_02925, A4G13_10045.
(5) D-Glyceraldehyde 3-phosphate + Glycerone phosphate <=> D-Fructose 1,6-bisphosphate. D-Fructose 1,6-bisphosphate <=> Glycerone phosphate + D-Glyceraldehyde 3-phosphate (R01068, EC 4.1.2.13). Catalysed by fructose-bisphosphate aldolase, class II: A4G13_09675.
(6) D-Fructose 1,6-bisphosphate <=> D-Fructose 6-phosphate. D-Fructose 1,6-bisphosphate + H2O <=> D-Fructose 6-phosphate + Orthophosphate (R00762, EC 3.1.3.11). Catalysed by fructose-1,6-bisphosphatase II: A4G13_08230; fructose-1,6-bisphosphatase I: A4G13_05520.
(7) D-Fructose 6-phosphate + D-Glyceraldehyde 3-phosphate <=> D-Erythrose 4-phosphate + D-Xylulose 5-phosphate. Reaction R01067 (A4G13_09085), as in step 8 of module M00004.
(8) D-Erythrose 4-phosphate + Glycerone phosphate <=> Sedoheptulose 1,7-bisphosphate. Sedoheptulose 1,7-bisphosphate <=> Glycerone phosphate + D-Erythrose 4-phosphate (R01829, EC 4.1.2.13). Catalysed by fructose-bisphosphate aldolase, class II: A4G13_09675.
(9) From the product of step 7: D-Erythrose 4-phosphate + D-Fructose 6-phosphate <=> Sedoheptulose 7-phosphate + D-Glyceraldehyde 3-phosphate. Reaction R08575 (A4G13_08565), as in step 7 of module M00004.
(10) From the product of step 8: Sedoheptulose 1,7-bisphosphate <=> Sedoheptulose 7-phosphate. Reaction R01845. No gene is listed for this step.
(11) Sedoheptulose 7-phosphate + D-Glyceraldehyde 3-phosphate <=> D-Ribose 5-phosphate + D-Xylulose 5-phosphate. Reaction R01641 (A4G13_09085), as in step 6 of module M00004.
(12) D-Ribose 5-phosphate <=> D-Ribulose 5-phosphate. Reaction R01056 (A4G13_06050, A4G13_02900, A4G13_10305), as in step 5 of module M00004.
(13) From the product of step 11: D-Xylulose 5-phosphate <=> D-Ribulose 5-phosphate. Reaction R01529 (A4G13_08700), as in step 4 of module M00004.
(14) D-Ribulose 5-phosphate <=> D-Ribulose 1,5-bisphosphate. Reaction R01523. No gene is listed for this step.

Reductive citrate cycle (Arnon-Buchanan cycle) (module M00173, partly present):
(1) Acetyl-CoA <=> Pyruvate. Reaction R01196 or R10866. No gene is listed for this step.
(2) Pyruvate <=> Phosphoenolpyruvate. Reaction R00199 or R00206. No gene is listed for this step.
(3) Phosphoenolpyruvate <=> Oxaloacetate. Reaction R00345 (A4G13_02810), as in step 1 of module M00168.
(4) Oxaloacetate <=> (S)-Malate. Reaction R00342 (A4G13_03955), as in step 2 of module M00168.
(5) (S)-Malate <=> Fumarate. (S)-Malate <=> Fumarate + H2O (R01082, EC 4.2.1.2). Catalysed by fumarate hydratase, class II: A4G13_01615.
(6) Fumarate <=> Succinate. Quinone + Succinate <=> Hydroquinone + Fumarate (R02164, EC 1.3.5.1). Catalysed by succinate dehydrogenase flavoprotein subunit: A4G13_05615; succinate dehydrogenase iron-sulfur subunit: A4G13_05620; succinate dehydrogenase subunit C: A4G13_05625; succinate dehydrogenase subunit D: A4G13_05630.
(7) Succinate <=> Succinyl-CoA. ATP + Succinate + CoA <=> ADP + Orthophosphate + Succinyl-CoA (R00405, EC 6.2.1.5). Catalysed by succinyl-CoA synthetase alpha subunit: A4G13_04370; succinyl-CoA synthetase beta subunit: A4G13_04375.
(8) Succinyl-CoA <=> 2-Oxoglutarate. Reaction R01197. No gene is listed for this step.
(9) 2-Oxoglutarate <=> Isocitrate. Isocitrate + NADP+ <=> 2-Oxoglutarate + CO2 + NADPH + H+ (R00267, EC 1.1.1.42). Catalysed by isocitrate dehydrogenase: A4G13_08500.
(10) Isocitrate <=> cis-Aconitate. Isocitrate <=> cis-Aconitate + H2O (R01900, EC 4.2.1.3). Catalysed by aconitate hydratase 2 / 2-methylisocitrate dehydratase: A4G13_08505.
(11) cis-Aconitate <=> Citrate. Citrate <=> cis-Aconitate + H2O (R01325, EC 4.2.1.3). Catalysed by aconitate hydratase 2 / 2-methylisocitrate dehydratase: A4G13_08505.
(12) Citrate <=> (3S)-Citryl-CoA. Reaction R01322. No gene is listed for this step.
(13) (3S)-Citryl-CoA <=> Oxaloacetate + Acetyl-CoA. Reaction R00354. No gene is listed for this step.

Formaldehyde assimilation, serine pathway (module M00346, partly present):
(1) Glycine <=> L-Serine. 5,10-Methylenetetrahydrofolate + Glycine + H2O <=> Tetrahydrofolate + L-Serine (R00945, EC 2.1.2.1). Catalysed by glycine hydroxymethyltransferase: glyA (A4G13_04110).
(2) L-Serine <=> Hydroxypyruvate. Reaction R00588. No gene is listed for this step.
(3) Hydroxypyruvate <=> D-Glycerate. D-Glycerate + NAD+ <=> Hydroxypyruvate + NADH + H+ (R01388, EC 1.1.1.29). Catalysed by glycerate dehydrogenase: A4G13_03635.
(4) D-Glycerate <=> 2-Phospho-D-glycerate. D-Glycerate + ATP <=> 2-Phospho-D-glycerate + ADP (R08572, EC 2.7.1.165). Catalysed by glycerate 2-kinase: A4G13_01265.
(5) 2-Phospho-D-glycerate <=> Phosphoenolpyruvate. 2-Phospho-D-glycerate <=> Phosphoenolpyruvate + H2O (R00658, EC 4.2.1.11). Catalysed by enolase 1/2/3: A4G13_09730.
(6) Phosphoenolpyruvate <=> Oxaloacetate. Reaction R00345 (A4G13_02810), as in step 1 of module M00168.
(7) Oxaloacetate <=> (S)-Malate. Reaction R00342 (A4G13_03955), as in step 2 of module M00168.
(8) (S)-Malate <=> L-Malyl-CoA. Reaction R01256. No gene is listed for this step.
(9) L-Malyl-CoA <=> Glyoxylate. Reaction R00473. No gene is listed for this step.
(10) Glyoxylate <=> Glycine. Reaction R00588. No gene is listed for this step.

Denitrification, nitrate => nitrogen (module M00529, partly present):
(1) Nitrate <=> Nitrite. Nitrite + Acceptor + H2O <=> Nitrate + Reduced acceptor (R00798, EC 1.7.99.-). Catalysed by nitrate reductase (cytochrome): A4G13_08335; nitrate reductase (cytochrome), electron transfer subunit: A4G13_08320.
- Alternative to step 1: Nitrate => Nitrite. 2 Ferrocytochrome + Nitrate <=> 2 Ferricytochrome + Nitrite + H2O (R03071, EC 1.9.6.1). Catalysed by nitrate reductase (cytochrome): A4G13_08335.
(2) Nitrite <=> Nitric oxide. Nitric oxide + H2O + Ferricytochrome c <=> Nitrite + Ferrocytochrome c + H+ (R00783, EC 1.7.2.1). Catalysed by nitrite reductase (NO-forming): A4G13_02165. Alternatively: Nitric oxide + H2O + Oxidized azurin <=> Nitrite + Reduced azurin + H+ (R00785, EC 1.7.2.1). Catalysed by nitrite reductase (NO-forming): A4G13_02165.
(3) Nitric oxide <=> Nitrous oxide. 2 Nitric oxide + 2 Ferrocytochrome c + 2 H+ <=> Nitrous oxide + 2 Ferricytochrome c + H2O (R00294, EC 1.7.2.5). Catalysed by nitric oxide reductase subunit B: A4G13_09900.
(4) Nitrous oxide <=> Nitrogen. Reaction R02804. No gene is listed for this step.

Ectoine biosynthesis, aspartate => ectoine (module M00033, partly present):
(1) L-Aspartate <=> 4-Phospho-L-aspartate. ATP + L-Aspartate <=> ADP + 4-Phospho-L-aspartate (R00480, EC 2.7.2.4). Catalysed by aspartate kinase: A4G13_05510; bifunctional aspartokinase / homoserine dehydrogenase 1: A4G13_05840.
(2) 4-Phospho-L-aspartate <=> L-Aspartate 4-semialdehyde. L-Aspartate 4-semialdehyde + Orthophosphate + NADP+ <=> 4-Phospho-L-aspartate + NADPH + H+ (R02291, EC 1.2.1.11). Catalysed by aspartate-semialdehyde dehydrogenase: A4G13_08855.
(3) L-Aspartate 4-semialdehyde <=> L-2,4-Diaminobutanoate. L-Glutamate + L-Aspartate 4-semialdehyde <=> 2-Oxoglutarate + L-2,4-Diaminobutanoate (R06977, EC 2.6.1.76). Catalysed by diaminobutyrate-2-oxoglutarate transaminase: A4G13_01900.
(4) L-2,4-Diaminobutanoate <=> N(gamma)-Acetyldiaminobutyrate. Reaction R06978. No gene is listed for this step.
(5) N(gamma)-Acetyldiaminobutyrate <=> Ectoine. Reaction R06979. No gene is listed for this step.

Assimilatory sulfate reduction, sulfate => H2S (module M00176, partly present):
(1) Sulfate <=> Adenylyl sulfate. ATP + Sulfate <=> Diphosphate + Adenylyl sulfate (R00529, EC 2.7.7.4). Catalysed by sulfate adenylyltransferase subunit 1: A4G13_03895; sulfate adenylyltransferase subunit 2: A4G13_03900.
(2) Adenylyl sulfate <=> 3'-Phosphoadenylyl sulfate. Reaction R00509. No gene is listed for this step.
(3) 3'-Phosphoadenylyl sulfate <=> Sulfite. Thioredoxin + 3'-Phosphoadenylyl sulfate <=> Thioredoxin disulfide + Sulfite + Adenosine 3',5'-bisphosphate (R02021, EC 1.8.4.8). Catalysed by phosphoadenosine phosphosulfate reductase: A4G13_03905.
(4) Sulfite <=> Hydrogen sulfide. Hydrogen sulfide + 3 NADP+ + 3 H2O <=> Sulfite + 3 NADPH + 3 H+ (R00858, EC 1.8.1.2). Catalysed by sulfite reductase (NADPH) flavoprotein alpha-component: A4G13_03890; sulfite reductase (NADPH) hemoprotein beta-component: A4G13_03885.

Further reactions:
- Acetyl-CoA <=> Malonyl-CoA. ATP + Acetyl-CoA + HCO3- <=> ADP + Orthophosphate + Malonyl-CoA (R00742, EC 6.4.1.2). Catalysed by acetyl-CoA carboxylase, biotin carboxylase subunit: A4G13_06275; acetyl-CoA carboxylase carboxyl transferase subunit alpha: A4G13_01650; acetyl-CoA carboxylase carboxyl transferase subunit beta: A4G13_03575; acetyl-CoA carboxylase biotin carboxyl carrier protein: A4G13_06280.
- Acetaldehyde <=> Acetyl-CoA. Acetaldehyde + CoA + NAD+ <=> Acetyl-CoA + NADH + H+ (R00228, EC 1.2.1.10). Catalysed by acetaldehyde dehydrogenase / alcohol dehydrogenase: A4G13_07945.
- Oxaloacetate + Acetyl-CoA <=> Citrate. Citrate + CoA <=> Acetyl-CoA + H2O + Oxaloacetate (R00351, EC 2.3.3.1). Catalysed by citrate synthase: A4G13_08495.
- Isocitrate <=> Oxalosuccinate. Isocitrate + NADP+ <=> Oxalosuccinate + NADPH + H+ (R01899, EC 1.1.1.42). Catalysed by isocitrate dehydrogenase: A4G13_08500.
- Oxalosuccinate <=> 2-Oxoglutarate. Oxalosuccinate <=> 2-Oxoglutarate + CO2 (R00268, EC 1.1.1.42). Catalysed by isocitrate dehydrogenase: A4G13_08500.
- 2-Oxoglutarate <=> L-Glutamate. L-Glutamate + NADP+ + H2O <=> 2-Oxoglutarate + Ammonia + NADPH + H+ (R00248, EC 1.4.1.4). Catalysed by glutamate dehydrogenase (NADP+): A4G13_09475.
- L-Lysine <=> D-Lysine (R00460, EC 5.1.1.10). Catalysed by amino-acid racemase: A4G13_08890.
- 10-Formyltetrahydrofolate <=> 5,10-Methenyltetrahydrofolate. 5,10-Methenyltetrahydrofolate + H2O <=> 10-Formyltetrahydrofolate + H+ (R01655, EC 3.5.4.9). Catalysed by methylenetetrahydrofolate dehydrogenase (NADP+) / methenyltetrahydrofolate cyclohydrolase: A4G13_06370.
- 5,10-Methenyltetrahydrofolate <=> 5,10-Methylenetetrahydrofolate. 5,10-Methylenetetrahydrofolate + NADP+ <=> 5,10-Methenyltetrahydrofolate + NADPH (R01220, EC 1.5.1.5). Catalysed by methylenetetrahydrofolate dehydrogenase (NADP+) / methenyltetrahydrofolate cyclohydrolase: A4G13_06370.
- 5,10-Methylenetetrahydrofolate <=> 5-Methyltetrahydrofolate. 5-Methyltetrahydrofolate + NAD+ <=> 5,10-Methylenetetrahydrofolate + NADH + H+ (R07168, EC 1.5.1.54). Catalysed by methylenetetrahydrofolate reductase (NADH): A4G13_01725.
- (2R)-3-Sulfolactate <=> 3-Sulfopyruvate. (2R)-3-Sulfolactate + NAD+ <=> 3-Sulfopyruvate + NADH + H+ (R07136, EC 1.1.1.37). Catalysed by malate dehydrogenase: A4G13_03955.
- D-Fructose 6-phosphate <=> D-Fructose 1,6-bisphosphate. ATP + D-Fructose 6-phosphate <=> ADP + D-Fructose 1,6-bisphosphate (R00756, EC 2.7.1.11). Catalysed by 6-phosphofructokinase 1: A4G13_10280.
- Oxaloacetate <=> Phosphoenolpyruvate. ATP + Oxaloacetate <=> ADP + Phosphoenolpyruvate + CO2 (R00341, EC 4.1.1.49). Catalysed by phosphoenolpyruvate carboxykinase (ATP): A4G13_08390.
- (S)-Malate <=> Pyruvate + CO2. (S)-Malate + NADP+ <=> Pyruvate + CO2 + NADPH + H+ (R00216, EC 1.1.1.40). Catalysed by malate dehydrogenase (oxaloacetate-decarboxylating)(NADP+): A4G13_10330.
- Nitrite <=> Ammonia. Ammonia + 2 H2O + 6 Ferricytochrome c <=> Nitrite + 6 Ferrocytochrome c + 6 H+ (R05712, EC 1.7.2.2). Catalysed by nitrite reductase (cytochrome c-552): nitrite reductase (cytochrome (A4G13_06510).
- (Z)-But-2-ene-1,2,3-tricarboxylate <=> (2S,3R)-3-Hydroxybutane-1,2,3-tricarboxylate. (2S,3R)-3-Hydroxybutane-1,2,3-tricarboxylate <=> (Z)-But-2-ene-1,2,3-tricarboxylate + H2O (R04425, EC 4.2.1.99). Catalysed by aconitate hydratase 2 / 2-methylisocitrate dehydratase: A4G13_08505.
- Acetaldehyde <=> Acetate. Acetaldehyde + NAD+ + H2O <=> Acetate + NADH + H+ (R00710, EC 1.2.1.3). Catalysed by aldehyde dehydrogenase (NAD+): A4G13_05210, A4G13_07585.
- Ethylene glycol <=> Glycolaldehyde. Ethylene glycol + NAD+ <=> Glycolaldehyde + NADH + H+ (R01781, EC 1.1.1.77). Catalysed by lactaldehyde reductase: A4G13_08725.
- Glycolate <=> Glyoxylate. Glycolate + NAD+ <=> Glyoxylate + NADH + H+ (R00717, EC 1.1.1.29). Catalysed by glycerate dehydrogenase: A4G13_03635.
- Pyruvate <=> Phosphoenolpyruvate. ATP + Pyruvate <=> ADP + Phosphoenolpyruvate (R00200, EC 2.7.1.40). Catalysed by pyruvate kinase: A4G13_03680.
- Pyruvate <=> Acetyl-CoA. Pyruvate + CoA + NAD+ <=> Acetyl-CoA + CO2 + NADH + H+ (R00209, EC 1.2.1.104). Catalysed by pyruvate dehydrogenase E1 component: A4G13_04295; dihydrolipoyl dehydrogenase: A4G13_04285; pyruvate dehydrogenase E2 component (dihydrolipoyllysine-residue acetyltransferase): aceF (A4G13_04290).
- Pyruvate <=> Acetyl-CoA. Acetyl-CoA + Formate <=> CoA + Pyruvate (R00212, EC 2.3.1.54). Catalysed by formate C-acetyltransferase: A4G13_10380.
- 2-Oxoglutarate <=> Succinyl-CoA. 2-Oxoglutarate + CoA + NAD+ <=> Succinyl-CoA + CO2 + NADH + H+ (R08549, EC 1.2.1.105). Catalysed by 2-oxoglutarate dehydrogenase E1 component: A4G13_04385; dihydrolipoyl dehydrogenase: A4G13_04285; 2-oxoglutarate dehydrogenase E2 component (dihydrolipoamide succinyltransferase): A4G13_04380.
- L-Glutamate <=> L-Glutamyl-tRNA(Glu). tRNA(Glu) + L-Glutamate + ATP <=> L-Glutamyl-tRNA(Glu) + Diphosphate + AMP (R05578, EC 6.1.1.17). Catalysed by glutamyl-tRNA synthetase: A4G13_00340.
- L-Glutamyl-tRNA(Glu) <=> (S)-4-Amino-5-oxopentanoate. L-Glutamyl-tRNA(Glu) + NADPH + H+ <=> (S)-4-Amino-5-oxopentanoate + tRNA(Glu) + NADP+ (R04109, EC 1.2.1.70). Catalysed by glutamyl-tRNA reductase: A4G13_04240.
- (S)-4-Amino-5-oxopentanoate <=> 5-Aminolevulinate. 5-Aminolevulinate <=> (S)-4-Amino-5-oxopentanoate (R02272, EC 5.4.3.8). Catalysed by glutamate-1-semialdehyde 2,1-aminomutase: A4G13_02320.
- 5-Aminolevulinate <=> Porphobilinogen. 2 5-Aminolevulinate <=> Porphobilinogen + 2 H2O (R00036, EC 4.2.1.24). Catalysed by porphobilinogen synthase: A4G13_00400.
- Porphobilinogen <=> Hydroxymethylbilane. 4 Porphobilinogen + H2O <=> Hydroxymethylbilane + 4 Ammonia (R00084, EC 2.5.1.61). Catalysed by hydroxymethylbilane synthase: A4G13_09820.
- Hydroxymethylbilane <=> Uroporphyrinogen III. Hydroxymethylbilane <=> Uroporphyrinogen III + H2O (R03165, EC 4.2.1.75). Catalysed by uroporphyrinogen-III synthase: A4G13_09815.
- Uroporphyrinogen III <=> Precorrin 2. 2 S-Adenosyl-L-methionine + Uroporphyrinogen III <=> 2 S-Adenosyl-L-homocysteine + Precorrin 2 (R03194, EC 2.1.1.107). Catalysed by uroporphyrin-III C-methyltransferase / precorrin-2 dehydrogenase / sirohydrochlorin ferrochelatase: A4G13_03910; uroporphyrin-III C-methyltransferase: A4G13_09810.
- Precorrin 2 <=> Sirohydrochlorin. Precorrin 2 + NAD+ <=> Sirohydrochlorin + NADH + H+ (R03947, EC 1.3.1.76). Catalysed by uroporphyrin-III C-methyltransferase / precorrin-2 dehydrogenase / sirohydrochlorin ferrochelatase: A4G13_03910.
- 3-Phospho-D-glycerate <=> 3-Phosphonooxypyruvate. 3-Phospho-D-glycerate + NAD+ <=> 3-Phosphonooxypyruvate + NADH + H+ (R01513, EC 1.1.1.95). Catalysed by D-3-phosphoglycerate dehydrogenase / 2-oxoglutarate reductase: A4G13_06045.
- Glycerone phosphate <=> Methylglyoxal. Glycerone phosphate <=> Methylglyoxal + Orthophosphate (R01016, EC 4.2.3.3). Catalysed by methylglyoxal synthase: A4G13_01955.
- D-Ribose 5-phosphate <=> 5-Phospho-alpha-D-ribose 1-diphosphate. ATP + D-Ribose 5-phosphate <=> AMP + 5-Phospho-alpha-D-ribose 1-diphosphate (R01049, EC 2.7.6.1). Catalysed by ribose-phosphate pyrophosphokinase: A4G13_05145.
- Glutaconyl-1-CoA <=> Crotonoyl-CoA. Glutaconyl-1-CoA <=> Crotonoyl-CoA + CO2 (R03028, EC 1.3.8.6, 7.2.4.5). Catalysed by carboxybiotin decarboxylase: A4G13_09000.
- L-Serine <=> O-Acetyl-L-serine. L-Serine + Acetyl-CoA <=> O-Acetyl-L-serine + CoA (R00586, EC 2.3.1.30). Catalysed by serine O-acetyltransferase: A4G13_08050.
- Hydrogen sulfide + O-Acetyl-L-serine <=> Acetate + L-Cysteine. O-Acetyl-L-serine + Hydrogen sulfide <=> L-Cysteine + Acetate (R00897, EC 2.5.1.47). Catalysed by cysteine synthase: A4G13_06175.
- L-Serine <=> 5,10-Methylenetetrahydromethanopterin. L-Serine + 5,6,7,8-Tetrahydromethanopterin <=> 5,10-Methylenetetrahydromethanopterin + Glycine + H2O (R09099, EC 2.1.2.1). Catalysed by glycine hydroxymethyltransferase: glyA.
- 2-Phospho-D-glycerate <=> 3-Phospho-D-glycerate (R01518, EC 5.4.2.11). Catalysed by 2,3-bisphosphoglycerate-dependent phosphoglycerate mutase: gpmA (A4G13_08745).
- alpha-D-Glucose 6-phosphate <=> beta-D-Fructose 6-phosphate (R02740, EC 5.3.1.9). Catalysed by glucose-6-phosphate isomerase: A4G13_03600.
- Formate <=> CO2. Formate + NAD+ <=> H+ + CO2 + NADH (R00519, EC 1.17.1.9). Catalysed by formate dehydrogenase major subunit: A4G13_02225, A4G13_02230, A4G13_02870; formate dehydrogenase iron-sulfur subunit: A4G13_02220, A4G13_02865; formate dehydrogenase subunit gamma: A4G13_02215, A4G13_02860.
- S-(Hydroxymethyl)glutathione <=> S-Formylglutathione. S-(Hydroxymethyl)glutathione + NAD+ <=> S-Formylglutathione + NADH + H+ (R06983, EC 1.1.1.284). Catalysed by S-(hydroxymethyl)glutathione dehydrogenase / alcohol dehydrogenase: A4G13_04520.
- S-Formylglutathione <=> Formate. S-Formylglutathione + H2O <=> Formate + Glutathione (R00527, EC 3.1.2.12). Catalysed by S-formylglutathione hydrolase: A4G13_04525.
- D-Gluconic acid <=> 6-Phospho-D-gluconate. ATP + D-Gluconic acid <=> ADP + 6-Phospho-D-gluconate (R01737, EC 2.7.1.12). Catalysed by gluconokinase: idnK (A4G13_02515).
- 2-Dehydro-3-deoxy-D-gluconate <=> (4S)-4,6-Dihydroxy-2,5-dioxohexanoate. 2-Dehydro-3-deoxy-D-gluconate + NAD+ <=> (4S)-4,6-Dihydroxy-2,5-dioxohexanoate + NADH + H+ (R01542, EC 1.1.1.127). Catalysed by 2-dehydro-3-deoxy-D-gluconate 5-dehydrogenase: A4G13_00670.
- L-Aspartate 4-semialdehyde <=> (2S,4S)-4-Hydroxy-2,3,4,5-tetrahydrodipicolinate. L-Aspartate 4-semialdehyde + Pyruvate <=> (2S,4S)-4-Hydroxy-2,3,4,5-tetrahydrodipicolinate + H2O (R10147, EC 4.3.3.7). Catalysed by 4-hydroxy-tetrahydrodipicolinate synthase: A4G13_09135, A4G13_09775.
- L-2,4-Diaminobutanoate <=> 1,3-Diaminopropane. L-2,4-Diaminobutanoate <=> 1,3-Diaminopropane + CO2 (R07650, EC 4.1.1.86). Catalysed by L-2,4-diaminobutyrate decarboxylase: A4G13_01895.
- Ammonia <=> L-Glutamine. ATP + L-Glutamate + Ammonia <=> ADP + Orthophosphate + L-Glutamine (R00253, EC 6.3.1.2). Catalysed by glutamine synthetase: A4G13_09760.
- Dimethyl sulfide <=> Dimethyl sulfoxide. Dimethyl sulfide + Menaquinone + H2O <=> Dimethyl sulfoxide + Menaquinol (R09501, EC 1.8.5.3). Catalysed by anaerobic dimethyl sulfoxide reductase subunit B: A4G13_08665; anaerobic dimethyl sulfoxide reductase subunit C: A4G13_08670.
- 3'-Phosphoadenylyl sulfate <=> Adenylyl sulfate. 3'-Phosphoadenylyl sulfate + H2O <=> Adenylyl sulfate + Orthophosphate (R00508, EC 3.1.3.7). Catalysed by 3'(2'), 5'-bisphosphate nucleotidase: A4G13_08905.
- O-Succinyl-L-homoserine + Hydrogen sulfide <=> L-Homocysteine + Succinate (R01288, EC 2.5.1.48). Catalysed by cystathionine gamma-synthase: A4G13_05570.
- Thiosulfate <=> Sulfite. Thiosulfate + Cyanide ion <=> Sulfite + Thiocyanate (R01931, EC 2.8.1.1). Catalysed by thiosulfate sulfurtransferase: A4G13_07890.
- D-Glucose 1-phosphate <=> UDP-glucose. UTP + D-Glucose 1-phosphate <=> Diphosphate + UDP-glucose (R00289, EC 2.7.7.9). Catalysed by UTP--glucose-1-phosphate uridylyltransferase: A4G13_10145.
- O-Phospho-L-serine <=> L-Serine. O-Phospho-L-serine + H2O <=> L-Serine + Orthophosphate (R00582, EC 3.1.3.3). Catalysed by phosphoserine phosphatase: A4G13_06115.
- (R)-Lactate <=> Pyruvate. (R)-Lactate + NAD+ <=> Pyruvate + NADH + H+ (R00704, EC 1.1.1.28). Catalysed by D-lactate dehydrogenase: A4G13_07515.
- Ethanol <=> Acetaldehyde. Ethanol + NAD+ <=> Acetaldehyde + NADH + H+ (R00754, EC 1.1.1.1). Catalysed by S-(hydroxymethyl)glutathione dehydrogenase / alcohol dehydrogenase: A4G13_04520; acetaldehyde dehydrogenase / alcohol dehydrogenase: A4G13_07945; alcohol dehydrogenase: A4G13_06595.
- D-Fructose 1-phosphate <=> Glycerone phosphate. D-Fructose 1-phosphate <=> Glycerone phosphate + D-Glyceraldehyde (R02568, EC 4.1.2.13). Catalysed by fructose-bisphosphate aldolase, class II: A4G13_09675.
- alpha-D-Glucose <=> beta-D-Glucose (R01602, EC 5.1.3.3). Catalysed by aldose 1-epimerase: A4G13_00775, A4G13_01090.
- D-Glucono-1,5-lactone <=> D-Gluconic acid. D-Glucono-1,5-lactone + H2O <=> D-Gluconic acid (R01519, EC 3.1.1.17). Catalysed by gluconolactonase: A4G13_01230.
- Butanal <=> Butanoyl-CoA. Butanal + CoA + NAD+ <=> Butanoyl-CoA + NADH + H+ (R01172, EC 1.2.1.10). Catalysed by acetaldehyde dehydrogenase / alcohol dehydrogenase: A4G13_07945.
- Benzoyl phosphate <=> Benzoate. Benzoyl phosphate + H2O <=> Benzoate + Orthophosphate (R01421, EC 3.6.1.7). Catalysed by acylphosphatase: A4G13_02020.
- D-Glucuronate <=> D-Fructuronate (R01482, EC 5.3.1.12). Catalysed by glucuronate isomerase: A4G13_00515, A4G13_00585.
- Pyridoxamine <=> Pyridoxal. Pyridoxamine + H2O + Oxygen <=> Pyridoxal + Ammonia + Hydrogen peroxide (R01710, EC 1.4.3.5). Catalysed by pyridoxamine 5'-phosphate oxidase: A4G13_07455.
- Pyridoxine <=> Pyridoxal. Pyridoxine + Oxygen <=> Pyridoxal + Hydrogen peroxide (R01711, EC 1.4.3.5). Catalysed by pyridoxamine 5'-phosphate oxidase: A4G13_07455.
- L-Homoserine <=> O-Phospho-L-homoserine. ATP + L-Homoserine <=> ADP + O-Phospho-L-homoserine (R01771, EC 2.7.1.39). Catalysed by homoserine kinase: A4G13_05835.
- O-Phospho-L-homoserine <=> L-Threonine. O-Phospho-L-homoserine + H2O <=> L-Threonine + Orthophosphate (R01466, EC 4.2.3.1). Catalysed by threonine synthase: A4G13_05830.
- L-Homoserine <=> L-Aspartate 4-semialdehyde. L-Homoserine + NAD+ <=> L-Aspartate 4-semialdehyde + NADH + H+ (R01773, EC 1.1.1.3). Catalysed by bifunctional aspartokinase / homoserine dehydrogenase 1: A4G13_05840.
- L-Homoserine <=> L-Aspartate 4-semialdehyde. L-Homoserine + NADP+ <=> L-Aspartate 4-semialdehyde + NADPH + H+ (R01775, EC 1.1.1.3). Catalysed by bifunctional aspartokinase / homoserine dehydrogenase 1: A4G13_05840.
- L-Homoserine <=> O-Succinyl-L-homoserine. Succinyl-CoA + L-Homoserine <=> CoA + O-Succinyl-L-homoserine (R01777, EC 2.3.1.46). Catalysed by homoserine O-acetyltransferase/O-succinyltransferase: A4G13_02380.
- Pectate <=> 4-(4-Deoxy-alpha-D-gluc-4-enuronosyl)-D-galacturonate. Pectate <=> 4-(4-Deoxy-alpha-D-gluc-4-enuronosyl)-D-galacturonate + Pectate (R02361, EC 4.2.2.9). Catalysed by pectate disaccharide-lyase: A4G13_06040.
- 4-(4-Deoxy-alpha-D-gluc-4-enuronosyl)-D-galacturonate <=> 5-Dehydro-4-deoxy-D-glucuronate. 4-(4-Deoxy-alpha-D-gluc-4-enuronosyl)-D-galacturonate <=> 2 5-Dehydro-4-deoxy-D-glucuronate (R04382, EC 4.2.2.6). Catalysed by oligogalacturonide lyase: A4G13_06030.
- L-Rhamnose <=> L-Rhamnulose (R02437, EC 5.3.1.14). Catalysed by L-rhamnose isomerase: A4G13_08710.
- L-Rhamnulose <=> L-Rhamnulose 1-phosphate. ATP + L-Rhamnulose <=> ADP + L-Rhamnulose 1-phosphate (R03014, EC 2.7.1.5). Catalysed by rhamnulokinase: A4G13_08705.
- L-Rhamnulose 1-phosphate <=> (S)-Lactaldehyde + Glycerone phosphate. L-Rhamnulose 1-phosphate <=> Glycerone phosphate + (S)-Lactaldehyde (R02263, EC 4.1.2.19). Catalysed by rhamnulose-1-phosphate aldolase: A4G13_08715.
- 2-Dehydro-3-deoxy-L-rhamnonate <=> (S)-Lactaldehyde. 2-Dehydro-3-deoxy-L-rhamnonate <=> (S)-Lactaldehyde + Pyruvate (R02261, EC 4.1.2.53). Catalysed by 2-dehydro-3-deoxy-L-rhamnonate aldolase: A4G13_07710.
- Trimethylamine N-oxide <=> Trimethylamine. Trimethylamine + 2 Ferricytochrome c + H2O <=> Trimethylamine N-oxide + 2 Ferrocytochrome c + 2 H+ (R02560, EC 1.7.2.3). Catalysed by trimethylamine-N-oxide reductase (cytochrome c): A4G13_00835.
- epsilon-Caprolactone <=> 6-Hydroxyhexanoic acid. epsilon-Caprolactone + H2O <=> 6-Hydroxyhexanoic acid (R03751, EC 3.1.1.17). Catalysed by gluconolactonase: A4G13_01230.
- N-Succinyl-LL-2,6-diaminoheptanedioate <=> LL-2,6-Diaminoheptanedioate. N-Succinyl-LL-2,6-diaminoheptanedioate + H2O <=> Succinate + LL-2,6-Diaminoheptanedioate (R02734, EC 3.5.1.18). Catalysed by succinyl-diaminopimelate desuccinylase: A4G13_01190.
- LL-2,6-Diaminoheptanedioate <=> meso-2,6-Diaminoheptanedioate (R02735, EC 5.1.1.7). Catalysed by diaminopimelate epimerase: A4G13_06255.
- meso-2,6-Diaminoheptanedioate <=> L-Lysine. meso-2,6-Diaminoheptanedioate <=> L-Lysine + CO2 (R00451, EC 4.1.1.20). Catalysed by diaminopimelate decarboxylase: A4G13_07530.
- D-Fructose <=> D-Fructose 1-phosphate. Protein N(pi)-phospho-L-histidine + D-Fructose <=> Protein histidine + D-Fructose 1-phosphate (R03232, EC 2.7.1.202). Catalysed by fructose PTS system EIIBC or EIIC component: A4G13_07870.
- 2-Carboxy-2,5-dihydro-5-oxofuran-2-acetate <=> 2-Oxo-2,3-dihydrofuran-5-acetate. 2-Carboxy-2,5-dihydro-5-oxofuran-2-acetate <=> 2-Oxo-2,3-dihydrofuran-5-acetate + CO2 (R03470, EC 4.1.1.44). Catalysed by 4-carboxymuconolactone decarboxylase: A4G13_07830, A4G13_09415.
- D-Allose 6-phosphate <=> D-Allulose 6-phosphate (R09030, EC 5.3.1.6). Catalysed by ribose 5-phosphate isomerase B: A4G13_02900, A4G13_10305.
- O-Phospho-L-serine <=> 3-Phosphonooxypyruvate. O-Phospho-L-serine + 2-Oxoglutarate <=> 3-Phosphonooxypyruvate + L-Glutamate (R04173, EC 2.6.1.52). Catalysed by phosphoserine aminotransferase: A4G13_05330.
- 2,3,4,5-Tetrahydrodipicolinate <=> (2S,4S)-4-Hydroxy-2,3,4,5-tetrahydrodipicolinate. 2,3,4,5-Tetrahydrodipicolinate + NAD+ + H2O <=> (2S,4S)-4-Hydroxy-2,3,4,5-tetrahydrodipicolinate + NADH + H+ (R04198, EC 1.17.1.8). Catalysed by 4-hydroxy-tetrahydrodipicolinate reductase: A4G13_02625.
- 2,3,4,5-Tetrahydrodipicolinate <=> (2S,4S)-4-Hydroxy-2,3,4,5-tetrahydrodipicolinate. 2,3,4,5-Tetrahydrodipicolinate + NADP+ + H2O <=> (2S,4S)-4-Hydroxy-2,3,4,5-tetrahydrodipicolinate + NADPH + H+ (R04199, EC 1.17.1.8). Catalysed by 4-hydroxy-tetrahydrodipicolinate reductase: A4G13_02625.
- 2,3,4,5-Tetrahydrodipicolinate <=> N-Succinyl-2-L-amino-6-oxoheptanedioate. Succinyl-CoA + 2,3,4,5-Tetrahydrodipicolinate + H2O <=> CoA + N-Succinyl-2-L-amino-6-oxoheptanedioate (R04365, EC 2.3.1.117). Catalysed by 2,3,4,5-tetrahydropyridine-2,6-dicarboxylate N-succinyltransferase: A4G13_03585.
- N-Succinyl-LL-2,6-diaminoheptanedioate <=> N-Succinyl-2-L-amino-6-oxoheptanedioate. N-Succinyl-LL-2,6-diaminoheptanedioate + 2-Oxoglutarate <=> N-Succinyl-2-L-amino-6-oxoheptanedioate + L-Glutamate (R04475, EC 2.6.1.17). Catalysed by acetylornithine/N-succinyldiaminopimelate aminotransferase: A4G13_01705.
- Chloroacetaldehyde <=> Chloroacetic acid. Chloroacetaldehyde + NAD+ + H2O <=> Chloroacetic acid + NADH + H+ (R05286, EC 1.2.1.3). Catalysed by aldehyde dehydrogenase (NAD+): A4G13_05210, A4G13_07585.
- trans-3-Chloro-2-propene-1-ol <=> trans-3-Chloroallyl aldehyde. trans-3-Chloro-2-propene-1-ol + NAD+ <=> trans-3-Chloroallyl aldehyde + NADH + H+ (R05233, EC 1.1.1.1). Catalysed by S-(hydroxymethyl)glutathione dehydrogenase / alcohol dehydrogenase: A4G13_04520; acetaldehyde dehydrogenase / alcohol dehydrogenase: A4G13_07945; alcohol dehydrogenase: A4G13_06595.
- trans-3-Chloroallyl aldehyde <=> trans-3-Chloroacrylic acid. trans-3-Chloroallyl aldehyde + H2O <=> trans-3-Chloroacrylic acid + 2 H+ (R05237, EC 1.2.1.3). Catalysed by aldehyde dehydrogenase (NAD+): A4G13_05210, A4G13_07585.
- cis-3-Chloro-2-propene-1-ol <=> cis-3-Chloroallyl aldehyde. cis-3-Chloro-2-propene-1-ol + NAD+ <=> cis-3-Chloroallyl aldehyde + NADH + H+ (R05234, EC 1.1.1.1). Catalysed by S-(hydroxymethyl)glutathione dehydrogenase / alcohol dehydrogenase: A4G13_04520; acetaldehyde dehydrogenase / alcohol dehydrogenase: A4G13_07945; alcohol dehydrogenase: A4G13_06595.
- cis-3-Chloroallyl aldehyde <=> cis-3-Chloroacrylic acid. cis-3-Chloroallyl aldehyde + H2O <=> cis-3-Chloroacrylic acid + 2 H+ (R05238, EC 1.2.1.3). Catalysed by aldehyde dehydrogenase (NAD+): A4G13_05210, A4G13_07585.
- D-Mannonate <=> 2-Dehydro-3-deoxy-D-gluconate. D-Mannonate <=> 2-Dehydro-3-deoxy-D-gluconate + H2O (R05606, EC 4.2.1.8). Catalysed by mannonate dehydratase: A4G13_00550.
- 1-Hydroxymethylnaphthalene <=> 1-Naphthaldehyde. 1-Hydroxymethylnaphthalene + NAD+ <=> 1-Naphthaldehyde + NADH + H+ (R06917, EC 1.1.1.1). Catalysed by S-(hydroxymethyl)glutathione dehydrogenase / alcohol dehydrogenase: A4G13_04520; acetaldehyde dehydrogenase / alcohol dehydrogenase: A4G13_07945; alcohol dehydrogenase: A4G13_06595.
- (2-Naphthyl)methanol <=> 2-Naphthaldehyde. (2-Naphthyl)methanol + NAD+ <=> 2-Naphthaldehyde + NADH + H+ (R06927, EC 1.1.1.1). Catalysed by S-(hydroxymethyl)glutathione dehydrogenase / alcohol dehydrogenase: A4G13_04520; acetaldehyde dehydrogenase / alcohol dehydrogenase: A4G13_07945; alcohol dehydrogenase: A4G13_06595.
- 2,4-Diamino-6-nitrotoluene <=> 2,4-Diamino-6-hydroxylaminotoluene (R08034, EC 1.12.99.6). Catalysed by hydrogenase large subunit: A4G13_08535; hydrogenase small subunit: A4G13_08520.
- scyllo-Inositol <=> 2,4,6/3,5-Pentahydroxycyclohexanone. scyllo-Inositol + NADP+ <=> 2,4,6/3,5-Pentahydroxycyclohexanone + NADPH + H+ (R09954, EC 1.1.1.-). Catalysed by scyllo-inositol 2-dehydrogenase (NADP+): A4G13_04530, A4G13_04645.

Other genes on the map:
- A4G13_05920: ferredoxin, 2Fe-2S type, ISC system [K04755]
- A4G13_00830: nitrate reductase [K07821]
- A4G13_00690: cupin [K26933; EC 4.2.99.25]

Modules complete in this genome:
- Pentose phosphate pathway (Pentose phosphate cycle) (M00004)
- Pentose phosphate pathway, oxidative phase, glucose-6P => ribulose-5P (M00006)
- Pentose phosphate pathway, non-oxidative phase, fructose-6P => ribose-5P (M00007)
- Ascorbate degradation, ascorbate => D-xylulose-5P (M00550)
- Galacturonate degradation, bacteria, galacturonate => pyruvate + glyceraldehyde-3P (M00631)
- Phosphate acetyltransferase-acetate kinase pathway, acetyl-CoA => acetate (M00579)
- CAM (Crassulacean acid metabolism), dark (M00168)
